Nitrogen metabolism in Brucella abortus A13334
Subsystem of Path2Models BMID000000141673, a genome-scale metabolic model of Brucella abortus A13334. It holds 19 reactions and 21 genes.
The model assigns no subsystems; reactions are grouped by the KEGG pathway of their KEGG reaction, so a group may be only a fragment of its pathway. Arrows are two-way because the pipeline did not curate directions.

- H(+) + L-glutamine zwitterion + ADP + phosphate ⇌ NH4(+) + ATP + L-glutamate in the intracellular. L-Glutamate:ammonia ligase (ADP-forming) (EC 6.3.1.2), encoded by BAA13334_I02373 or BAA13334_II00967 or BAA13334_II01024 or BAA13334_II01566.
- H(+) + 2-oxoglutarate + L-glutamine zwitterion + NADPH ⇌ NADP(+) + 2 L-glutamate in the intracellular. L-Glutamate:NADP+ oxidoreductase (transaminating) (EC 1.4.1.13), encoded by BAA13334_I03473 or BAA13334_II00294 or BAA13334_II00295 or BAA13334_I00098 or BAA13334_I01076 or BAA13334_I01584.
- H(+) + NADH(2-) + 2-oxoglutarate + L-glutamine zwitterion ⇌ NAD(+) + 2 L-glutamate in the intracellular. L-glutamate:NAD+ oxidoreductase (transaminating) (EC 1.4.1.14), encoded by BAA13334_I03473 or BAA13334_II00294 or BAA13334_II00295 or BAA13334_I00098 or BAA13334_I01076 or BAA13334_I01584.
- H2O + NAD(+) + L-glutamate ⇌ H(+) + NADH(2-) + NH4(+) + 2-oxoglutarate in the intracellular. L-glutamate:NAD+ oxidoreductase (deaminating) (EC 1.4.1.2, 1.4.1.3, 1.4.1.4), encoded by BAA13334_I01076 or BAA13334_I00098 or BAA13334_I01584 or BAA13334_I03473 or BAA13334_II00294 or BAA13334_II00295.
- H2O + NADP(+) + L-glutamate ⇌ H(+) + NH4(+) + 2-oxoglutarate + NADPH in the intracellular. L-Glutamate:NADP+ oxidoreductase (deaminating) (EC 1.4.1.13, 1.4.1.2, 1.4.1.3, 1.4.1.4), encoded by BAA13334_I00098 or BAA13334_I01076 or BAA13334_I01584 or BAA13334_I03473 or BAA13334_II00294 or BAA13334_II00295.
- H2O + dinitrogen oxide ⇌ NH4(+) + nitric oxide in the intracellular. R09809 (EC 1.7.1.14), encoded by BAA13334_II01699 or BAA13334_II01701.
- H2O + nitric oxide + ferricytochrome c ⇌ H(+) + nitrite + ferrocytochrome c in the intracellular. nitric-oxide:ferricytochrome-c oxidoreductase (EC 1.7.2.1), encoded by BAA13334_II01682.
- H2O + 2 ferricytochrome c + dinitrogen ⇌ 2 H(+) + 2 ferrocytochrome c + dinitrogen oxide in the intracellular. nitrogen:ferricytochrome-c oxidoreductase (N2O-forming) (EC 1.7.2.4), encoded by BAA13334_II01657.
- H2O + 2 ferricytochrome c + dinitrogen oxide ⇌ 2 H(+) + 2 nitric oxide + 2 ferrocytochrome c in the intracellular. nitrous-oxide:ferricytochrome-c oxidoreductase (EC 1.7.2.5), encoded by BAA13334_II01699 or BAA13334_II01701.
- H2O + nitric oxide + an oxidized azurin ⇌ H(+) + nitrite + a reduced azurin in the intracellular. nitric-oxide:oxidized azurin oxidoreductase (EC 1.7.2.1), encoded by BAA13334_II01682.
- nitrite + H2O + an oxidized electron acceptor ⇌ nitrate + AH2 in the intracellular. nitrite:acceptor oxidoreductase (EC 1.7.99.4), encoded by BAA13334_II01620 or BAA13334_II01622 or BAA13334_II01625 or BAA13334_II01626.
- nitrite + 2 oxidized ferredoxin + H2O ⇌ 2 reduced ferredoxin + nitrate in the intracellular. nitrite:ferredoxin oxidoreductase (EC 1.7.7.2), encoded by BAA13334_II01620 or BAA13334_II01622 or BAA13334_II01625 or BAA13334_II01626.
- H(+) + NADH(2-) + nitrate ⇌ nitrite + H2O + NAD(+) in the intracellular. nitrite:NAD+ oxidoreductase (EC 1.17.3.2, 1.7.1.1, 1.7.1.2), encoded by BAA13334_II01620 or BAA13334_II01622 or BAA13334_II01625 or BAA13334_II01626.
- H2O + dinitrogen oxide + NAD(+) ⇌ H(+) + NADH(2-) + 2 nitric oxide in the intracellular. nitrous-oxide:NAD+ oxidoreductase (EC 1.7.1.14, 1.7.2.5, 1.7.99.7), encoded by BAA13334_II01699 or BAA13334_II01701.
- H2O + NADP(+) + dinitrogen oxide ⇌ H(+) + 2 nitric oxide + NADPH in the intracellular. nitrous-oxide:NADP+ oxidoreductase (EC 1.7.1.14, 1.7.2.5), encoded by BAA13334_II01699 or BAA13334_II01701.
- dinitrogen oxide + dinitrogen ⇌ hydrogen azide + nitric oxide in the intracellular. R09808 (EC 1.7.1.14), encoded by BAA13334_II01699 or BAA13334_II01701.
- H(+) + nitrite + H2O + flavin mononucleotide + acetaldehyde ⇌ FMNH2 + nitroethane + dioxygen in the intracellular. ethylnitronate:oxygen 2-oxidoreductase (nitrite-forming) (EC 1.13.12.16), encoded by BAA13334_II00875.
- H(+) + nitrate + NADPH ⇌ nitrite + H2O + NADP(+) in the intracellular. nitrite:NADP+ oxidoreductase (EC 1.7.1.1, 1.7.1.2, 1.7.1.3), encoded by BAA13334_II01620 or BAA13334_II01622 or BAA13334_II01625 or BAA13334_II01626.
- H(+) + bicarbonate ⇌ CO(2) + H2O in the intracellular. carbonate hydro-lyase (carbon-dioxide-forming) (EC 1.6.5.4, 4.2.1.1), encoded by BAA13334_I01057 or BAA13334_II00935.